Vitamin B2 metabolism in an organism or community that the file does not name
Subsystem of Tepidimicrobiaceae_MAG_10_testmultiplegenomes (TheMEMOLab/SalmonMicrobialGenomeAtlas_SMGA), a genome-scale metabolic model of an organism or community that the file does not name. It holds 4 reactions and 2 genes.

- ATP + GTP => AMP + Guanosine 3-diphosphate 5-triphosphate + H+ in the cytosol. GTP diphosphokinase (EC 2.7.6.5), encoded by Tepidimicrobiaceae_MAG_10__testmultiplegenomes.RAST.CDS.1689.
- H2O + NMN => phosphate + N-Ribosylnicotinamide in the cytosol. 5-Nucleotidase (dTMP) (EC 3.1.3.35, 3.1.3.5, 3.1.3.89), encoded by Tepidimicrobiaceae_MAG_10__testmultiplegenomes.RAST.CDS.1481.
- ATP + Riboflavin => ADP + FMN + H+ in the cytosol. Riboflavin Kinase (EC 2.7.1.26), no gene assigned.
- ATP + FMN + H+ => FAD + Diphosphate in the cytosol. FMN Adenylyltransferase (EC 2.7.7.2), no gene assigned.